Metabolic pathways - Nitrospira moscoviensis (part 1 of 7)
KEGG pathway nmv01100
Organism: Nitrospira moscoviensis (Prokaryotes > Bacteria > Nitrospirota > Nitrospira)
Genes are placed on KEGG's reference pathway by orthology. The organism may not use every step.
Class: Pathway map

[Fatty acid biosynthesis, elongation (module M00083, complete in this genome)]
1. Acetyl-[acyl-carrier protein] + Malonyl-[acyl-carrier protein] <=> Acetoacetyl-[acp]. Acetyl-[acyl-carrier protein] + Malonyl-[acyl-carrier protein] <=> Acetoacetyl-[acp] + CO2 + Acyl-carrier protein (R04355, EC 2.3.1.179). Catalysed by 3-oxoacyl-[acyl-carrier-protein] synthase II: fabF (NITMOv2_0518), fabF (NITMOv2_0661), fabF (NITMOv2_1857).
2. Acetoacetyl-[acp] <=> (3R)-3-Hydroxybutanoyl-[acyl-carrier protein]. (3R)-3-Hydroxybutanoyl-[acyl-carrier protein] + NADP+ <=> Acetoacetyl-[acp] + NADPH + H+ (R04533, EC 1.1.1.100). Catalysed by 3-oxoacyl-[acyl-carrier protein] reductase: NITMOv2_0018, fabG (NITMOv2_0659), fabG (NITMOv2_2002), fabG (NITMOv2_2069), fabG (NITMOv2_4085).
3. (3R)-3-Hydroxybutanoyl-[acyl-carrier protein] <=> But-2-enoyl-[acyl-carrier protein]. (3R)-3-Hydroxybutanoyl-[acyl-carrier protein] <=> But-2-enoyl-[acyl-carrier protein] + H2O (R04428, EC 4.2.1.59). Catalysed by 3-hydroxyacyl-[acyl-carrier-protein] dehydratase: fabZ (NITMOv2_3537).
4. But-2-enoyl-[acyl-carrier protein] <=> Butyryl-[acp]. Butyryl-[acp] + NAD+ <=> But-2-enoyl-[acyl-carrier protein] + NADH + H+ (R04429, EC 1.3.1.9). Catalysed by enoyl-[acyl-carrier protein] reductase I: fabI (NITMOv2_0232). Alternatively: Butyryl-[acp] + NADP+ <=> But-2-enoyl-[acyl-carrier protein] + NADPH + H+ (R04430, EC 1.3.1.10). Catalysed by enoyl-[acyl-carrier protein] reductase I: fabI.
5. Butyryl-[acp] + Malonyl-[acyl-carrier protein] <=> 3-Oxohexanoyl-[acp]. Butyryl-[acp] + Malonyl-[acyl-carrier protein] <=> 3-Oxohexanoyl-[acp] + CO2 + Acyl-carrier protein (R04952, EC 2.3.1.179). Catalysed by 3-oxoacyl-[acyl-carrier-protein] synthase II: fabF.
6. 3-Oxohexanoyl-[acp] <=> (3R)-3-Hydroxyhexanoyl-[acyl-carrier protein]. (3R)-3-Hydroxyhexanoyl-[acyl-carrier protein] + NADP+ <=> 3-Oxohexanoyl-[acp] + NADPH + H+ (R04953, EC 1.1.1.100). Catalysed by 3-oxoacyl-[acyl-carrier protein] reductase: NITMOv2_0018, fabG.
7. (3R)-3-Hydroxyhexanoyl-[acyl-carrier protein] <=> trans-Hex-2-enoyl-[acp]. (3R)-3-Hydroxyhexanoyl-[acyl-carrier protein] <=> trans-Hex-2-enoyl-[acp] + H2O (R04954, EC 4.2.1.59). Catalysed by 3-hydroxyacyl-[acyl-carrier-protein] dehydratase: fabZ.
8. trans-Hex-2-enoyl-[acp] <=> Hexanoyl-[acp]. Hexanoyl-[acp] + NAD+ <=> trans-Hex-2-enoyl-[acp] + NADH + H+ (R04955, EC 1.3.1.9). Catalysed by enoyl-[acyl-carrier protein] reductase I: fabI. Alternatively: Hexanoyl-[acp] + NADP+ <=> trans-Hex-2-enoyl-[acp] + NADPH + H+ (R04956, EC 1.3.1.10). Catalysed by enoyl-[acyl-carrier protein] reductase I: fabI.
9. Hexanoyl-[acp] + Malonyl-[acyl-carrier protein] <=> 3-Oxooctanoyl-[acp]. Hexanoyl-[acp] + Malonyl-[acyl-carrier protein] <=> 3-Oxooctanoyl-[acp] + CO2 + Acyl-carrier protein (R04957, EC 2.3.1.179). Catalysed by 3-oxoacyl-[acyl-carrier-protein] synthase II: fabF.
10. 3-Oxooctanoyl-[acp] <=> (3R)-3-Hydroxyoctanoyl-[acyl-carrier protein]. (3R)-3-Hydroxyoctanoyl-[acyl-carrier protein] + NADP+ <=> 3-Oxooctanoyl-[acp] + NADPH + H+ (R04536, EC 1.1.1.100). Catalysed by 3-oxoacyl-[acyl-carrier protein] reductase: NITMOv2_0018, fabG.
11. (3R)-3-Hydroxyoctanoyl-[acyl-carrier protein] <=> trans-Oct-2-enoyl-[acp]. (3R)-3-Hydroxyoctanoyl-[acyl-carrier protein] <=> trans-Oct-2-enoyl-[acp] + H2O (R04537, EC 4.2.1.59). Catalysed by 3-hydroxyacyl-[acyl-carrier-protein] dehydratase: fabZ.
12. trans-Oct-2-enoyl-[acp] <=> Octanoyl-[acp]. Octanoyl-[acp] + NAD+ <=> trans-Oct-2-enoyl-[acp] + NADH + H+ (R04958, EC 1.3.1.9). Catalysed by enoyl-[acyl-carrier protein] reductase I: fabI. Alternatively: Octanoyl-[acp] + NADP+ <=> trans-Oct-2-enoyl-[acp] + NADPH + H+ (R04959, EC 1.3.1.10). Catalysed by enoyl-[acyl-carrier protein] reductase I: fabI.
13. Octanoyl-[acp] + Malonyl-[acyl-carrier protein] <=> 3-Oxodecanoyl-[acp]. Octanoyl-[acp] + Malonyl-[acyl-carrier protein] <=> 3-Oxodecanoyl-[acp] + CO2 + Acyl-carrier protein (R04960, EC 2.3.1.179). Catalysed by 3-oxoacyl-[acyl-carrier-protein] synthase II: fabF.
14. 3-Oxodecanoyl-[acp] <=> (3R)-3-Hydroxydecanoyl-[acyl-carrier protein]. (3R)-3-Hydroxydecanoyl-[acyl-carrier protein] + NADP+ <=> 3-Oxodecanoyl-[acp] + NADPH (R04534, EC 1.1.1.100). Catalysed by 3-oxoacyl-[acyl-carrier protein] reductase: NITMOv2_0018, fabG.
15. (3R)-3-Hydroxydecanoyl-[acyl-carrier protein] <=> trans-Dec-2-enoyl-[acp]. (3R)-3-Hydroxydecanoyl-[acyl-carrier protein] <=> trans-Dec-2-enoyl-[acp] + H2O (R04535, EC 4.2.1.59). Catalysed by 3-hydroxyacyl-[acyl-carrier-protein] dehydratase: fabZ.
16. trans-Dec-2-enoyl-[acp] <=> Decanoyl-[acp]. Decanoyl-[acp] + NAD+ <=> trans-Dec-2-enoyl-[acp] + NADH + H+ (R04961, EC 1.3.1.9). Catalysed by enoyl-[acyl-carrier protein] reductase I: fabI. Alternatively: Decanoyl-[acp] + NADP+ <=> trans-Dec-2-enoyl-[acp] + NADPH + H+ (R04962, EC 1.3.1.10). Catalysed by enoyl-[acyl-carrier protein] reductase I: fabI.
17. Decanoyl-[acp] + Malonyl-[acyl-carrier protein] <=> 3-Oxododecanoyl-[acp]. Decanoyl-[acp] + Malonyl-[acyl-carrier protein] <=> 3-Oxododecanoyl-[acp] + CO2 + Acyl-carrier protein (R04963, EC 2.3.1.179). Catalysed by 3-oxoacyl-[acyl-carrier-protein] synthase II: fabF.
18. 3-Oxododecanoyl-[acp] <=> (3R)-3-Hydroxydodecanoyl-[acyl-carrier protein]. (3R)-3-Hydroxydodecanoyl-[acyl-carrier protein] + NADP+ <=> 3-Oxododecanoyl-[acp] + NADPH + H+ (R04964, EC 1.1.1.100). Catalysed by 3-oxoacyl-[acyl-carrier protein] reductase: NITMOv2_0018, fabG.
19. (3R)-3-Hydroxydodecanoyl-[acyl-carrier protein] <=> trans-Dodec-2-enoyl-[acp]. (3R)-3-Hydroxydodecanoyl-[acyl-carrier protein] <=> trans-Dodec-2-enoyl-[acp] + H2O (R04965, EC 4.2.1.59). Catalysed by 3-hydroxyacyl-[acyl-carrier-protein] dehydratase: fabZ.
20. trans-Dodec-2-enoyl-[acp] <=> Dodecanoyl-[acyl-carrier protein]. Dodecanoyl-[acyl-carrier protein] + NAD+ <=> trans-Dodec-2-enoyl-[acp] + NADH + H+ (R04724, EC 1.3.1.9). Catalysed by enoyl-[acyl-carrier protein] reductase I: fabI. Alternatively: Dodecanoyl-[acyl-carrier protein] + NADP+ <=> trans-Dodec-2-enoyl-[acp] + NADPH + H+ (R04725, EC 1.3.1.10). Catalysed by enoyl-[acyl-carrier protein] reductase I: fabI.
21. Dodecanoyl-[acyl-carrier protein] + Malonyl-[acyl-carrier protein] <=> 3-Oxotetradecanoyl-[acp]. Dodecanoyl-[acyl-carrier protein] + Malonyl-[acyl-carrier protein] <=> 3-Oxotetradecanoyl-[acp] + CO2 + Acyl-carrier protein (R04726, EC 2.3.1.179). Catalysed by 3-oxoacyl-[acyl-carrier-protein] synthase II: fabF.
22. 3-Oxotetradecanoyl-[acp] <=> (3R)-3-Hydroxytetradecanoyl-[acyl-carrier protein]. (3R)-3-Hydroxytetradecanoyl-[acyl-carrier protein] + NADP+ <=> 3-Oxotetradecanoyl-[acp] + NADPH + H+ (R04566, EC 1.1.1.100). Catalysed by 3-oxoacyl-[acyl-carrier protein] reductase: NITMOv2_0018, fabG.
23. (3R)-3-Hydroxytetradecanoyl-[acyl-carrier protein] <=> trans-Tetradec-2-enoyl-[acp]. (3R)-3-Hydroxytetradecanoyl-[acyl-carrier protein] <=> trans-Tetradec-2-enoyl-[acp] + H2O (R04568, EC 4.2.1.59). Catalysed by 3-hydroxyacyl-[acyl-carrier-protein] dehydratase: fabZ.
24. trans-Tetradec-2-enoyl-[acp] <=> Tetradecanoyl-[acp]. Tetradecanoyl-[acp] + NAD+ <=> trans-Tetradec-2-enoyl-[acp] + NADH + H+ (R04966, EC 1.3.1.9). Catalysed by enoyl-[acyl-carrier protein] reductase I: fabI. Alternatively: Tetradecanoyl-[acp] + NADP+ <=> trans-Tetradec-2-enoyl-[acp] + NADPH + H+ (R04967, EC 1.3.1.10). Catalysed by enoyl-[acyl-carrier protein] reductase I: fabI.
25. Tetradecanoyl-[acp] + Malonyl-[acyl-carrier protein] <=> 3-Oxohexadecanoyl-[acp]. Tetradecanoyl-[acp] + Malonyl-[acyl-carrier protein] <=> 3-Oxohexadecanoyl-[acp] + CO2 + Acyl-carrier protein (R04968, EC 2.3.1.179). Catalysed by 3-oxoacyl-[acyl-carrier-protein] synthase II: fabF.
26. 3-Oxohexadecanoyl-[acp] <=> (3R)-3-Hydroxypalmitoyl-[acyl-carrier protein]. (3R)-3-Hydroxypalmitoyl-[acyl-carrier protein] + NADP+ <=> 3-Oxohexadecanoyl-[acp] + NADPH + H+ (R04543, EC 1.1.1.100). Catalysed by 3-oxoacyl-[acyl-carrier protein] reductase: NITMOv2_0018, fabG.
27. (3R)-3-Hydroxypalmitoyl-[acyl-carrier protein] <=> trans-Hexadec-2-enoyl-[acp]. (3R)-3-Hydroxypalmitoyl-[acyl-carrier protein] <=> trans-Hexadec-2-enoyl-[acp] + H2O (R04544, EC 4.2.1.59). Catalysed by 3-hydroxyacyl-[acyl-carrier-protein] dehydratase: fabZ.
28. trans-Hexadec-2-enoyl-[acp] <=> Hexadecanoyl-[acp]. Hexadecanoyl-[acp] + NAD+ <=> trans-Hexadec-2-enoyl-[acp] + NADH + H+ (R04969, EC 1.3.1.9). Catalysed by enoyl-[acyl-carrier protein] reductase I: fabI. Alternatively: Hexadecanoyl-[acp] + NADP+ <=> trans-Hexadec-2-enoyl-[acp] + NADPH + H+ (R04970, EC 1.3.1.10). Catalysed by enoyl-[acyl-carrier protein] reductase I: fabI.

[Pentose phosphate pathway (Pentose phosphate cycle) (module M00004, complete in this genome)]
1. beta-D-Glucose 6-phosphate <=> D-Glucono-1,5-lactone 6-phosphate. beta-D-Glucose 6-phosphate + NADP+ <=> D-Glucono-1,5-lactone 6-phosphate + NADPH + H+ (R02736, EC 1.1.1.363, 1.1.1.49). Catalysed by glucose-6-phosphate 1-dehydrogenase: zwf1 (NITMOv2_1694), zwf2 (NITMOv2_1987), zwf3 (NITMOv2_2775), zwf4 (NITMOv2_3894). Alternatively: beta-D-Glucose 6-phosphate + NAD+ <=> D-Glucono-1,5-lactone 6-phosphate + NADH + H+ (R10907, EC 1.1.1.363). Catalysed by glucose-6-phosphate 1-dehydrogenase: zwf1, zwf2, zwf3, zwf4.
2. D-Glucono-1,5-lactone 6-phosphate <=> 6-Phospho-D-gluconate. D-Glucono-1,5-lactone 6-phosphate + H2O <=> 6-Phospho-D-gluconate (R02035, EC 3.1.1.31). Catalysed by 6-phosphogluconolactonase: NITMOv2_0274.
3. 6-Phospho-D-gluconate <=> D-Ribulose 5-phosphate. 6-Phospho-D-gluconate + NADP+ <=> D-Ribulose 5-phosphate + CO2 + NADPH + H+ (R01528, EC 1.1.1.44). Catalysed by 6-phosphogluconate dehydrogenase: gnd (NITMOv2_1695). Alternatively: 6-Phospho-D-gluconate + NAD+ <=> D-Ribulose 5-phosphate + CO2 + NADH + H+ (R10221, EC 1.1.1.343). Catalysed by 6-phosphogluconate dehydrogenase: gnd.
4. D-Ribulose 5-phosphate <=> D-Xylulose 5-phosphate (R01529, EC 5.1.3.1). Catalysed by ribulose-phosphate 3-epimerase: cbbE (NITMOv2_0323).
5. From the product of step 3: D-Ribulose 5-phosphate <=> D-Ribose 5-phosphate. D-Ribose 5-phosphate <=> D-Ribulose 5-phosphate (R01056, EC 5.3.1.6). Catalysed by ribose 5-phosphate isomerase A: rpiA (NITMOv2_0272).
6. D-Ribose 5-phosphate + D-Xylulose 5-phosphate <=> Sedoheptulose 7-phosphate + D-Glyceraldehyde 3-phosphate. Sedoheptulose 7-phosphate + D-Glyceraldehyde 3-phosphate <=> D-Ribose 5-phosphate + D-Xylulose 5-phosphate (R01641, EC 2.2.1.1). Catalysed by transketolase: Tktl (NITMOv2_3198).
7. Sedoheptulose 7-phosphate + D-Glyceraldehyde 3-phosphate <=> D-Erythrose 4-phosphate + D-Fructose 6-phosphate (R08575, EC 2.2.1.2). Catalysed by transaldolase: tal (NITMOv2_0410), tal (NITMOv2_2656).
8. D-Erythrose 4-phosphate + D-Xylulose 5-phosphate <=> D-Fructose 6-phosphate + D-Glyceraldehyde 3-phosphate. D-Fructose 6-phosphate + D-Glyceraldehyde 3-phosphate <=> D-Erythrose 4-phosphate + D-Xylulose 5-phosphate (R01067, EC 2.2.1.1). Catalysed by transketolase: Tktl.
9. D-Fructose 6-phosphate <=> alpha-D-Glucose 6-phosphate. alpha-D-Glucose 6-phosphate <=> D-Fructose 6-phosphate (R13199, EC 5.3.1.9). Catalysed by glucose-6-phosphate isomerase: NITMOv2_0275.
10. alpha-D-Glucose 6-phosphate <=> beta-D-Glucose 6-phosphate (R02739, EC 5.3.1.9). Catalysed by glucose-6-phosphate isomerase: NITMOv2_0275.

[Valine/isoleucine biosynthesis, pyruvate => valine / 2-oxobutanoate => isoleucine (module M00019, complete in this genome)]
1. Pyruvate <=> (S)-2-Acetolactate. (S)-2-Acetolactate + CO2 <=> 2 Pyruvate (R00226, EC 2.2.1.6). Catalysed by acetolactate synthase I/II/III large subunit: ilvI (NITMOv2_0853), NITMOv2_4047; acetolactate synthase I/III small subunit: ilvH (NITMOv2_0854).
2. (S)-2-Acetolactate <=> 3-Hydroxy-3-methyl-2-oxobutanoic acid (R05071, EC 1.1.1.86). Catalysed by ketol-acid reductoisomerase: ilvC (NITMOv2_0855).
3. 3-Hydroxy-3-methyl-2-oxobutanoic acid => (R)-2,3-Dihydroxy-3-methylbutanoate. (R)-2,3-Dihydroxy-3-methylbutanoate + NADP+ <=> 3-Hydroxy-3-methyl-2-oxobutanoic acid + NADPH + H+ (R04440, EC 1.1.1.86). Catalysed by ketol-acid reductoisomerase: ilvC.
* Alternative to steps 2-3: (S)-2-Acetolactate => (R)-2,3-Dihydroxy-3-methylbutanoate. (R)-2,3-Dihydroxy-3-methylbutanoate + NADP+ <=> (S)-2-Acetolactate + NADPH + H+ (R04439, EC 1.1.1.86). Catalysed by ketol-acid reductoisomerase: ilvC.
4. (R)-2,3-Dihydroxy-3-methylbutanoate <=> 3-Methyl-2-oxobutanoic acid. (R)-2,3-Dihydroxy-3-methylbutanoate <=> 3-Methyl-2-oxobutanoic acid + H2O (R04441, EC 4.2.1.9). Catalysed by dihydroxy-acid dehydratase: ilvD (NITMOv2_2981), ilvD (NITMOv2_3765).
5. 3-Methyl-2-oxobutanoic acid <=> L-Valine. L-Valine + 2-Oxoglutarate <=> 3-Methyl-2-oxobutanoic acid + L-Glutamate (R01214, EC 2.6.1.42). Catalysed by branched-chain amino acid aminotransferase: ilvE (NITMOv2_0980), ilvE (NITMOv2_4184).
6. New starting compound: 2-Oxobutanoate <=> (S)-2-Aceto-2-hydroxybutanoate. Pyruvate + 2-Oxobutanoate <=> (S)-2-Aceto-2-hydroxybutanoate + CO2 (R08648, EC 2.2.1.6). Catalysed by acetolactate synthase I/II/III large subunit: ilvI, NITMOv2_4047; acetolactate synthase I/III small subunit: ilvH.
7. (S)-2-Aceto-2-hydroxybutanoate <=> (R)-3-Hydroxy-3-methyl-2-oxopentanoate (R05069, EC 1.1.1.86). Catalysed by ketol-acid reductoisomerase: ilvC.
8. (R)-3-Hydroxy-3-methyl-2-oxopentanoate => (R)-2,3-Dihydroxy-3-methylpentanoate. (R)-2,3-Dihydroxy-3-methylpentanoate + NADP+ <=> (R)-3-Hydroxy-3-methyl-2-oxopentanoate + NADPH + H+ (R05068, EC 1.1.1.86). Catalysed by ketol-acid reductoisomerase: ilvC.
9. (R)-2,3-Dihydroxy-3-methylpentanoate <=> (S)-3-Methyl-2-oxopentanoic acid. (R)-2,3-Dihydroxy-3-methylpentanoate <=> (S)-3-Methyl-2-oxopentanoic acid + H2O (R05070, EC 4.2.1.9). Catalysed by dihydroxy-acid dehydratase: ilvD.
10. (S)-3-Methyl-2-oxopentanoic acid <=> L-Isoleucine. L-Isoleucine + 2-Oxoglutarate <=> (S)-3-Methyl-2-oxopentanoic acid + L-Glutamate (R02199, EC 2.6.1.42). Catalysed by branched-chain amino acid aminotransferase: ilvE.

[De novo purine biosynthesis, PRPP + glutamine => IMP (module M00048, complete in this genome)]
1. 5-Phospho-alpha-D-ribose 1-diphosphate + L-Glutamine <=> 5-Phosphoribosylamine. 5-Phosphoribosylamine + Diphosphate + L-Glutamate <=> L-Glutamine + 5-Phospho-alpha-D-ribose 1-diphosphate + H2O (R01072, EC 2.4.2.14). Catalysed by amidophosphoribosyltransferase: purF (NITMOv2_1314).
2. 5-Phosphoribosylamine <=> 5'-Phosphoribosylglycinamide. ATP + 5-Phosphoribosylamine + Glycine <=> ADP + Orthophosphate + 5'-Phosphoribosylglycinamide (R04144, EC 6.3.4.13). Catalysed by phosphoribosylamine---glycine ligase: purD (NITMOv2_2047).
3. 5'-Phosphoribosylglycinamide <=> 5'-Phosphoribosyl-N-formylglycinamide. 10-Formyltetrahydrofolate + 5'-Phosphoribosylglycinamide <=> Tetrahydrofolate + 5'-Phosphoribosyl-N-formylglycinamide (R04325, EC 2.1.2.2). Catalysed by phosphoribosylglycinamide formyltransferase 1: NITMOv2_1115.
4. 5'-Phosphoribosyl-N-formylglycinamide <=> 2-(Formamido)-N1-(5'-phosphoribosyl)acetamidine. ATP + 5'-Phosphoribosyl-N-formylglycinamide + L-Glutamine + H2O <=> ADP + Orthophosphate + 2-(Formamido)-N1-(5'-phosphoribosyl)acetamidine + L-Glutamate (R04463, EC 6.3.5.3). Catalysed by phosphoribosylformylglycinamidine synthase subunit PurS: NITMOv2_1304; phosphoribosylformylglycinamidine synthase subunit PurQ / glutaminase: purQ (NITMOv2_1305); phosphoribosylformylglycinamidine synthase subunit PurL: purL (NITMOv2_1313).
5. 2-(Formamido)-N1-(5'-phosphoribosyl)acetamidine <=> Aminoimidazole ribotide. ATP + 2-(Formamido)-N1-(5'-phosphoribosyl)acetamidine <=> ADP + Orthophosphate + Aminoimidazole ribotide (R04208, EC 6.3.3.1). Catalysed by phosphoribosylformylglycinamidine cyclo-ligase: purM (NITMOv2_1114).
6. Aminoimidazole ribotide <=> 5-Carboxyamino-1-(5-phospho-D-ribosyl)imidazole. ATP + Aminoimidazole ribotide + HCO3- <=> ADP + Orthophosphate + 5-Carboxyamino-1-(5-phospho-D-ribosyl)imidazole (R07404, EC 6.3.4.18). Catalysed by 5-(carboxyamino)imidazole ribonucleotide synthase: purK (NITMOv2_4290).
7. 5-Carboxyamino-1-(5-phospho-D-ribosyl)imidazole <=> 1-(5-Phospho-D-ribosyl)-5-amino-4-imidazolecarboxylate (R07405, EC 5.4.99.18). Catalysed by 5-(carboxyamino)imidazole ribonucleotide mutase: purE (NITMOv2_4291).
8. 1-(5-Phospho-D-ribosyl)-5-amino-4-imidazolecarboxylate <=> 1-(5'-Phosphoribosyl)-5-amino-4-(N-succinocarboxamide)-imidazole. ATP + 1-(5-Phospho-D-ribosyl)-5-amino-4-imidazolecarboxylate + L-Aspartate <=> ADP + Orthophosphate + 1-(5'-Phosphoribosyl)-5-amino-4-(N-succinocarboxamide)-imidazole (R04591, EC 6.3.2.6). Catalysed by phosphoribosylaminoimidazole-succinocarboxamide synthase: purC (NITMOv2_1302).
9. 1-(5'-Phosphoribosyl)-5-amino-4-(N-succinocarboxamide)-imidazole <=> 1-(5'-Phosphoribosyl)-5-amino-4-imidazolecarboxamide. 1-(5'-Phosphoribosyl)-5-amino-4-(N-succinocarboxamide)-imidazole <=> Fumarate + 1-(5'-Phosphoribosyl)-5-amino-4-imidazolecarboxamide (R04559, EC 4.3.2.2). Catalysed by adenylosuccinate lyase: purB (NITMOv2_1300).
10. 1-(5'-Phosphoribosyl)-5-amino-4-imidazolecarboxamide <=> 1-(5'-Phosphoribosyl)-5-formamido-4-imidazolecarboxamide. 10-Formyltetrahydrofolate + 1-(5'-Phosphoribosyl)-5-amino-4-imidazolecarboxamide <=> Tetrahydrofolate + 1-(5'-Phosphoribosyl)-5-formamido-4-imidazolecarboxamide (R04560, EC 2.1.2.3). Catalysed by phosphoribosylaminoimidazolecarboxamide formyltransferase / IMP cyclohydrolase: purH (NITMOv2_2046).
11. 1-(5'-Phosphoribosyl)-5-formamido-4-imidazolecarboxamide <=> IMP. IMP + H2O <=> 1-(5'-Phosphoribosyl)-5-formamido-4-imidazolecarboxamide (R01127, EC 3.5.4.10). Catalysed by phosphoribosylaminoimidazolecarboxamide formyltransferase / IMP cyclohydrolase: purH.

[Glycolysis (Embden-Meyerhof pathway), glucose => pyruvate (module M00001, complete in this genome)]
1. alpha-D-Glucose <=> alpha-D-Glucose 6-phosphate. ATP + alpha-D-Glucose <=> ADP + alpha-D-Glucose 6-phosphate (R01786, EC 2.7.1.2). Catalysed by glucokinase: glk (NITMOv2_0273). Alternatively: Polyphosphate + alpha-D-Glucose <=> Polyphosphate + alpha-D-Glucose 6-phosphate (R02189, EC 2.7.1.63). Catalysed by polyphosphate glucokinase: ppgK (NITMOv2_4314).
2. alpha-D-Glucose 6-phosphate <=> D-Fructose 6-phosphate. Reaction R13199 (NITMOv2_0275), as in step 9 of module M00004.
3. D-Fructose 6-phosphate <=> D-Fructose 1,6-bisphosphate. ATP + D-Fructose 6-phosphate <=> ADP + D-Fructose 1,6-bisphosphate (R00756, EC 2.7.1.11). Catalysed by 6-phosphofructokinase 1: NITMOv2_1057; ATP-dependent phosphofructokinase / diphosphate-dependent phosphofructokinase: NITMOv2_3820.
4. D-Fructose 1,6-bisphosphate <=> Glycerone phosphate + D-Glyceraldehyde 3-phosphate (R01068, EC 4.1.2.13). Catalysed by fructose-bisphosphate aldolase, class I: fbaB (NITMOv2_3473).
5. Glycerone phosphate <=> D-Glyceraldehyde 3-phosphate. D-Glyceraldehyde 3-phosphate <=> Glycerone phosphate (R01015, EC 5.3.1.1). Catalysed by triosephosphate isomerase (TIM): tpiA (NITMOv2_0982).
6. D-Glyceraldehyde 3-phosphate <=> 3-Phospho-D-glyceroyl phosphate. D-Glyceraldehyde 3-phosphate + Orthophosphate + NAD+ <=> 3-Phospho-D-glyceroyl phosphate + NADH + H+ (R01061, EC 1.2.1.12). Catalysed by glyceraldehyde 3-phosphate dehydrogenase (phosphorylating): gapA (NITMOv2_0984), gapA (NITMOv2_2655).
7. 3-Phospho-D-glyceroyl phosphate <=> 3-Phospho-D-glycerate. ATP + 3-Phospho-D-glycerate <=> ADP + 3-Phospho-D-glyceroyl phosphate (R01512, EC 2.7.2.3). Catalysed by phosphoglycerate kinase: pgk (NITMOv2_0983).
8. 3-Phospho-D-glycerate <=> 2-Phospho-D-glycerate. 2-Phospho-D-glycerate <=> 3-Phospho-D-glycerate (R01518, EC 5.4.2.11, 5.4.2.12). Catalysed by 2,3-bisphosphoglycerate-dependent phosphoglycerate mutase: gpmA (NITMOv2_0395); 2,3-bisphosphoglycerate-independent phosphoglycerate mutase: apgM (NITMOv2_4466).
9. 2-Phospho-D-glycerate <=> Phosphoenolpyruvate. 2-Phospho-D-glycerate <=> Phosphoenolpyruvate + H2O (R00658, EC 4.2.1.11). Catalysed by enolase 1/2/3: eno (NITMOv2_3428).
10. Phosphoenolpyruvate <=> Pyruvate. ATP + Pyruvate <=> ADP + Phosphoenolpyruvate (R00200, EC 2.7.1.40). Catalysed by pyruvate kinase: pykA (NITMOv2_1056), pyk (NITMOv2_4606).

[Lysine biosynthesis, DAP aminotransferase pathway, aspartate => lysine (module M00527, complete in this genome)]
1. L-Aspartate <=> 4-Phospho-L-aspartate. ATP + L-Aspartate <=> ADP + 4-Phospho-L-aspartate (R00480, EC 2.7.2.4). Catalysed by aspartate kinase: lysC (NITMOv2_4465).
2. 4-Phospho-L-aspartate <=> L-Aspartate 4-semialdehyde. L-Aspartate 4-semialdehyde + Orthophosphate + NADP+ <=> 4-Phospho-L-aspartate + NADPH + H+ (R02291, EC 1.2.1.11). Catalysed by aspartate-semialdehyde dehydrogenase: asd (NITMOv2_0862).
3. L-Aspartate 4-semialdehyde <=> (2S,4S)-4-Hydroxy-2,3,4,5-tetrahydrodipicolinate. L-Aspartate 4-semialdehyde + Pyruvate <=> (2S,4S)-4-Hydroxy-2,3,4,5-tetrahydrodipicolinate + H2O (R10147, EC 4.3.3.7). Catalysed by 4-hydroxy-tetrahydrodipicolinate synthase: dapA (NITMOv2_0406).
4. (2S,4S)-4-Hydroxy-2,3,4,5-tetrahydrodipicolinate <=> 2,3,4,5-Tetrahydrodipicolinate. 2,3,4,5-Tetrahydrodipicolinate + NAD+ + H2O <=> (2S,4S)-4-Hydroxy-2,3,4,5-tetrahydrodipicolinate + NADH + H+ (R04198, EC 1.17.1.8). Catalysed by 4-hydroxy-tetrahydrodipicolinate reductase: dapB (NITMOv2_0407). Alternatively: 2,3,4,5-Tetrahydrodipicolinate + NADP+ + H2O <=> (2S,4S)-4-Hydroxy-2,3,4,5-tetrahydrodipicolinate + NADPH + H+ (R04199, EC 1.17.1.8). Catalysed by 4-hydroxy-tetrahydrodipicolinate reductase: dapB.
5. 2,3,4,5-Tetrahydrodipicolinate <=> LL-2,6-Diaminoheptanedioate. LL-2,6-Diaminoheptanedioate + 2-Oxoglutarate <=> 2,3,4,5-Tetrahydrodipicolinate + L-Glutamate + H2O (R07613, EC 2.6.1.83). Catalysed by LL-diaminopimelate aminotransferase: dapL (NITMOv2_0420).
6. LL-2,6-Diaminoheptanedioate <=> meso-2,6-Diaminoheptanedioate (R02735, EC 5.1.1.7). Catalysed by diaminopimelate epimerase: dapF (NITMOv2_0523).
7. meso-2,6-Diaminoheptanedioate <=> L-Lysine. meso-2,6-Diaminoheptanedioate <=> L-Lysine + CO2 (R00451, EC 4.1.1.20). Catalysed by diaminopimelate decarboxylase: lysA (NITMOv2_0405), NITMOv2_3385.

[Citrate cycle, first carbon oxidation, oxaloacetate => 2-oxoglutarate (module M00010, complete in this genome)]
1. Oxaloacetate + Acetyl-CoA <=> Citrate. Citrate + CoA <=> Acetyl-CoA + H2O + Oxaloacetate (R00351, EC 2.3.3.5). Catalysed by 2-methylcitrate synthase: prpC (NITMOv2_0045), gltA (NITMOv2_2090).
2. Citrate <=> Isocitrate. Citrate <=> cis-Aconitate + H2O (R01325, EC 4.2.1.3). Catalysed by aconitate hydratase A / 2-methylisocitrate dehydratase: acnA (NITMOv2_0692). Then: Isocitrate <=> cis-Aconitate + H2O (R01900, EC 4.2.1.3). Catalysed by aconitate hydratase A / 2-methylisocitrate dehydratase: acnA. Alternatively: Citrate <=> Isocitrate (R01324, EC 4.2.1.3). Catalysed by aconitate hydratase A / 2-methylisocitrate dehydratase: acnA.
3. Isocitrate <=> 2-Oxoglutarate. Isocitrate + NADP+ <=> Oxalosuccinate + NADPH + H+ (R01899, EC 1.1.1.42). Catalysed by isocitrate dehydrogenase: idh (NITMOv2_0693). Then: Oxalosuccinate <=> 2-Oxoglutarate + CO2 (R00268, EC 1.1.1.42). Catalysed by isocitrate dehydrogenase: idh. Alternatively: Isocitrate + NADP+ <=> 2-Oxoglutarate + CO2 + NADPH + H+ (R00267, EC 1.1.1.42). Catalysed by isocitrate dehydrogenase: idh. Alternatively: Isocitrate + NAD+ <=> 2-Oxoglutarate + CO2 + NADH + H+ (R00709, EC 1.1.1.41). Catalysed by isocitrate dehydrogenase (NAD+): IDH (NITMOv2_2967), icd (NITMOv2_3291).

[PreQ1 biosynthesis, GTP => 7-Aminomethyl-7-deazaguanine (module M00988, complete in this genome)]
1. GTP <=> Formamidopyrimidine nucleoside triphosphate. GTP + H2O <=> Formamidopyrimidine nucleoside triphosphate (R00428, EC 3.5.4.16). Catalysed by GTP cyclohydrolase IA: folE (NITMOv2_4060).
2. Formamidopyrimidine nucleoside triphosphate <=> 2,5-Diaminopyrimidine nucleoside triphosphate. Formamidopyrimidine nucleoside triphosphate + H2O <=> 2,5-Diaminopyrimidine nucleoside triphosphate + Formate (R05046, EC 3.5.4.16). Catalysed by GTP cyclohydrolase IA: folE.
3. 2,5-Diaminopyrimidine nucleoside triphosphate <=> 2,5-Diamino-6-(5'-triphosphoryl-3',4'-trihydroxy-2'-oxopentyl)-amino-4-oxopyrimidine (R05048, EC 3.5.4.16). Catalysed by GTP cyclohydrolase IA: folE.
4. 2,5-Diamino-6-(5'-triphosphoryl-3',4'-trihydroxy-2'-oxopentyl)-amino-4-oxopyrimidine <=> 7,8-Dihydroneopterin 3'-triphosphate. 7,8-Dihydroneopterin 3'-triphosphate + H2O <=> 2,5-Diamino-6-(5'-triphosphoryl-3',4'-trihydroxy-2'-oxopentyl)-amino-4-oxopyrimidine (R04639, EC 3.5.4.16). Catalysed by GTP cyclohydrolase IA: folE.
5. 7,8-Dihydroneopterin 3'-triphosphate <=> 6-Carboxy-5,6,7,8-tetrahydropterin. 7,8-Dihydroneopterin 3'-triphosphate + H2O <=> 6-Carboxy-5,6,7,8-tetrahydropterin + Acetaldehyde + Triphosphate (R09959, EC 4.1.2.50). Catalysed by 6-pyruvoyltetrahydropterin/6-carboxytetrahydropterin synthase: PTS (NITMOv2_4061), NITMOv2_4338.
6. 6-Carboxy-5,6,7,8-tetrahydropterin <=> 7-Carboxy-7-carbaguanine. 6-Carboxy-5,6,7,8-tetrahydropterin <=> 7-Carboxy-7-carbaguanine + Ammonia (R10002, EC 4.3.99.3). Catalysed by 7-carboxy-7-deazaguanine synthase: queE (NITMOv2_0178).
7. 7-Carboxy-7-carbaguanine <=> 7-Cyano-7-carbaguanine. 2 ATP + Ammonia + 7-Carboxy-7-carbaguanine <=> 2 AMP + 2 Diphosphate + 7-Cyano-7-carbaguanine (R09978, EC 6.3.4.20). Catalysed by 7-cyano-7-deazaguanine synthase: queC (NITMOv2_1144).
8. 7-Cyano-7-carbaguanine <=> 7-Aminomethyl-7-carbaguanine. 7-Aminomethyl-7-carbaguanine + 2 NADP+ <=> 7-Cyano-7-carbaguanine + 2 NADPH + 2 H+ (R07605, EC 1.7.1.13). Catalysed by 7-cyano-7-deazaguanine reductase: queF (NITMOv2_0676).

[UDP-MurNAc biosynthesis, Fru-6P => UDP-MurNAc (module M00995, complete in this genome)]
1. D-Fructose 6-phosphate <=> D-Glucosamine 6-phosphate. L-Glutamine + D-Fructose 6-phosphate <=> L-Glutamate + D-Glucosamine 6-phosphate (R00768, EC 2.6.1.16). Catalysed by glutamine---fructose-6-phosphate transaminase (isomerizing): glmS (NITMOv2_3435).
2. D-Glucosamine 6-phosphate <=> alpha-D-Glucosamine 1-phosphate. alpha-D-Glucosamine 1-phosphate <=> D-Glucosamine 6-phosphate (R02060, EC 5.4.2.10). Catalysed by phosphoglucosamine mutase: glmM (NITMOv2_1782).
3. alpha-D-Glucosamine 1-phosphate <=> N-Acetyl-alpha-D-glucosamine 1-phosphate. Acetyl-CoA + alpha-D-Glucosamine 1-phosphate <=> CoA + N-Acetyl-alpha-D-glucosamine 1-phosphate (R05332, EC 2.3.1.157). Catalysed by bifunctional UDP-N-acetylglucosamine pyrophosphorylase / glucosamine-1-phosphate N-acetyltransferase: glmU (NITMOv2_3436).
4. N-Acetyl-alpha-D-glucosamine 1-phosphate <=> UDP-N-acetyl-alpha-D-glucosamine. UTP + N-Acetyl-alpha-D-glucosamine 1-phosphate <=> Diphosphate + UDP-N-acetyl-alpha-D-glucosamine (R00416, EC 2.7.7.23). Catalysed by bifunctional UDP-N-acetylglucosamine pyrophosphorylase / glucosamine-1-phosphate N-acetyltransferase: glmU.
5. UDP-N-acetyl-alpha-D-glucosamine <=> UDP-N-acetyl-3-(1-carboxyvinyl)-D-glucosamine. Phosphoenolpyruvate + UDP-N-acetyl-alpha-D-glucosamine <=> UDP-N-acetyl-3-(1-carboxyvinyl)-D-glucosamine + Orthophosphate (R00660, EC 2.5.1.7). Catalysed by UDP-N-acetylglucosamine 1-carboxyvinyltransferase: murA (NITMOv2_0823).
6. UDP-N-acetyl-3-(1-carboxyvinyl)-D-glucosamine <=> UDP-N-acetylmuramate. UDP-N-acetylmuramate + NAD+ <=> UDP-N-acetyl-3-(1-carboxyvinyl)-D-glucosamine + NADH + H+ (R03191, EC 1.3.1.98). Catalysed by UDP-N-acetylmuramate dehydrogenase: murB (NITMOv2_0624). Alternatively: UDP-N-acetylmuramate + NADP+ <=> UDP-N-acetyl-3-(1-carboxyvinyl)-D-glucosamine + NADPH + H+ (R03192, EC 1.3.1.98). Catalysed by UDP-N-acetylmuramate dehydrogenase: murB.

[Methylcitrate cycle (module M00982, complete in this genome)]
1. Oxaloacetate + Propanoyl-CoA <=> 2-Methylcitrate. 2-Methylcitrate + CoA <=> Propanoyl-CoA + Oxaloacetate + H2O (R00931, EC 2.3.3.5). Catalysed by 2-methylcitrate synthase: prpC, gltA.
2. 2-Methylcitrate <=> 2-Methyl-trans-aconitate. Reaction R11263. No gene is listed for this step.
3. 2-Methyl-trans-aconitate <=> (Z)-But-2-ene-1,2,3-tricarboxylate. Reaction R11264. No gene is listed for this step.
* Alternative to steps 2-3: 2-Methylcitrate <=> (Z)-But-2-ene-1,2,3-tricarboxylate. 2-Methylcitrate <=> (Z)-But-2-ene-1,2,3-tricarboxylate + H2O (R04424, EC 4.2.1.79). Catalysed by 2-methylcitrate dehydratase: prpD (NITMOv2_0047).
